Pathway: Biosynthesis of siderophore group nonribosomal peptides - Enterobacter hormaechei subsp. steigerwaltii
KEGG pathway ecly01053
Organism: Enterobacter hormaechei subsp. steigerwaltii (Prokaryotes > Bacteria > Enterobacteria > Enterobacter)
The steps and any description are KEGG's general ones. This genome's genes are matched to them by orthology.
Class: Metabolism > Metabolism of terpenoids and polyketides

Reactions:
Chorismate <=> Isochorismate (R01717, EC 5.4.4.2). Catalysed by isochorismate synthase: LI62_06580; menaquinone-specific isochorismate synthase: LI62_16770.
Isochorismate => (2S,3S)-2,3-Dihydro-2,3-dihydroxybenzoate. Isochorismate + H2O <=> (2S,3S)-2,3-Dihydro-2,3-dihydroxybenzoate + Pyruvate (R03037, EC 3.3.2.1). Catalysed by bifunctional isochorismate lyase / aryl carrier protein: LI62_06590.
(2S,3S)-2,3-Dihydro-2,3-dihydroxybenzoate => 2,3-Dihydroxybenzoate. (2S,3S)-2,3-Dihydro-2,3-dihydroxybenzoate + NAD+ <=> 2,3-Dihydroxybenzoate + NADH + H+ (R01505, EC 1.3.1.28). Catalysed by 2,3-dihydro-2,3-dihydroxybenzoate dehydrogenase: LI62_06595.
2,3-Dihydroxybenzoate => Enterochelin. 6 ATP + 3 2,3-Dihydroxybenzoate + 3 L-Serine <=> Enterochelin + 6 AMP + 6 Diphosphate (R07644, EC 6.3.2.14). Catalysed by bifunctional isochorismate lyase / aryl carrier protein: LI62_06590; enterobactin synthetase component D / holo-[acyl-carrier protein] synthase: LI62_06530; 2,3-dihydroxybenzoate---[aryl-carrier protein] ligase: entE (LI62_06585); L-serine---[L-seryl-carrier protein] ligase: entF (LI62_06550).

Other genes on the map:
LI62_06600: proofreading thioesterase EntH [K24147]
